Gut microbiome atlas model msp_0262: Amino sugar and nucleotide sugar metabolism
Organism: Ruminococcus callidus (metagenomic species pangenome msp_0262)
19 reactions.
The model file names no subsystems; reactions are grouped by the subsystem or pathway that their identifiers have in BiGG, VMH, KEGG or MetaCyc, so a group may be only a fragment of its pathway.

reaction | equation | compartment | EC | gene rule | PMID
Hexosaminidase | H2O + Chitobiose => 2 N-Acetyl-D-glucosamine | cytosol | 3.2.1.52 | - | -
D-Glucosamine 1-phosphate 1,6-phosphomutase | D-Glucosamine1-phosphate <=> D-Glucosamine phosphate | cytosol | 5.4.2.10, 5.4.2.2 | - | -
D-Glucosamine-6-phosphate ketol-isomerase(deaminating) | H2O + D-Glucosamine phosphate <=> NH3 + D-fructose-6-phosphate | cytosol | 3.5.99.6 | - | -
CTP:N-acylneuraminate cytidylyltransferase | CTP + NeuNGc => PPi + CMP-NeuNGc | cytosol | 2.7.7.43 | - | -
N-Acetylneuraminate 9-phosphate pyruvate-lyase | H2O + Phosphoenolpyruvate + N-Acetylmannosamine 6-phosphate => Phosphate + H+ + N-Acetylneuraminate 9-phosphate | cytosol | 2.5.1.56, 2.5.1.57 | - | -
Acetyl-CoA:D-glucosamine-1-phosphate N-acetyltransferase | Acetyl-CoA + D-Glucosamine1-phosphate => CoA + H+ + N-Acetyl-D-glucosamine1-phosphate | cytosol | 2.3.1.157, 2.3.1.4 | - | -
UTP:N-acetyl-alpha-D-glucosamine-1-phosphate uridylyltransferase | UTP + N-Acetyl-D-glucosamine1-phosphate <=> PPi + UDP-N-acetylglucosamine | cytosol | 2.7.7.23 | - | -
UDP-N-acetyl-D-glucosamine 2-epimerase | UDP-N-acetylglucosamine <=> UDP-N-acetyl-D-mannosamine | cytosol | 5.1.3.14 | - | -
rxn01953 | H2O + UDP-N-acetyl-D-mannosamine => UDP + N-Acetyl-D-mannosamine | cytosol | 3.1.4.-, 5.1.3.14 | - | -
N-Acetylneuraminate pyruvate-lyase (pyruvate-phosphorylating) | H2O + Phosphoenolpyruvate + N-Acetyl-D-mannosamine => Phosphate + H+ + Neu5Ac | cytosol | 2.5.1.56, 4.1.3.19 | - | -
CTP:N-acylneuraminate cytidylyltransferase | CTP + Neu5Ac => PPi + CMP-N-acetylneuraminate | cytosol | 2.7.7.43 | - | -
UDP-N-acetyl-D-mannosamine:NAD+ 1-oxidoreductase | H2O + 2 NAD + UDP-N-acetyl-D-mannosamine => 2 NADH + 3 H+ + UDP-N-acetyl-D-mannosaminouronate | cytosol | 1.1.1.- | - | -
Phosphoenolpyruvate:UDP-N-acetyl-D-glucosamine | UDP-N-acetylglucosamine + Phosphoenolpyruvate <=> Phosphate + H+ + UDP-N-acetylglucosamine enolpyruvate | cytosol | 2.5.1.7 | - | -
UDP-N-acetylmuramate:NADP+ oxidoreductase | NADH + H+ + UDP-N-acetylglucosamine enolpyruvate => NAD + UDP-MurNAc | cytosol | 1.1.1.158 | - | -
UDP-N-acetylmuramate:NADP+ oxidoreductase | NADPH + H+ + UDP-N-acetylglucosamine enolpyruvate => NADP + UDP-MurNAc | cytosol | 1.1.1.158 | - | -
rxn07476 | Undecaprenylphosphate + UDP-L-Ara4FN <=> UDP + Undecaprenyl phosphate alpha-L-Ara4FN | cytosol | 2.7.8.- | - | -
Protein-N(pai)-phosphohistidine:sugar N(pai)-phosphotransferase | N-Acetylmuramate + Protein N-pros-phosphohistidine <=> Protein histidine + MurNAc 6-phosphate | cytosol | 2.7.1.69 | - | -
N-acetylmuramate 6-phosphate hydrolase | H2O + MurNAc 6-phosphate => D-Lactate + N-Acetyl-D-glucosamine 6-phosphate | cytosol | 4.2.1.126 | - | -
N-Acetyl-D-glucosamine-6-phosphate amidohydrolase | H2O + N-Acetyl-D-glucosamine 6-phosphate => Acetate + D-Glucosamine phosphate | cytosol | 3.5.1.25 | - | -